bin40.mdl (vicru93/Community-scale-metabolic-modelling-in-AD): genome-scale metabolic model of an organism or community that the file does not name
File bin40.mdl.xml in the GitHub repository vicru93/Community-scale-metabolic-modelling-in-AD.

The model has 926 reactions, 919 metabolites and 931 genes. Metabolites by compartment: cytosol 853, extracellular space 66.
The model file names no subsystems; reactions are grouped by the subsystem or pathway that their identifiers have in BiGG, VMH, KEGG or MetaCyc, so a group may be only a fragment of its pathway.

Subsystems (reactions, genes):
- Reactions with no subsystem: 106, 245
- Glycerophospholipid metabolism: 71, 10
- Exchange and demand reactions: 69, 0
- Pyrimidine metabolism: 61, 62
- Purine metabolism: 54, 48
- Fatty acid biosynthesis: 35, 26
- Transport: 30, 46
- Arginine and proline metabolism: 20, 38
- Porphyrin and chlorophyll metabolism: 19, 4
- Fatty acid elongation: 18, 11
- Cysteine and methionine metabolism: 17, 20
- Glycolysis / Gluconeogenesis: 16, 42
- Histidine metabolism: 15, 25
- Nicotinate and nicotinamide metabolism: 15, 22
- Glycine, serine and threonine metabolism: 15, 32
- Alanine, aspartate and glutamate metabolism: 14, 29
- Valine, leucine and isoleucine biosynthesis: 13, 18
- Pantothenate and CoA biosynthesis: 12, 17
- Transport, extracellular: 12, 23
- Lipopolysaccharide biosynthesis: 12, 2
- Phenylalanine, tyrosine and tryptophan biosynthesis: 11, 18
- Terpenoid backbone biosynthesis: 11, 10
- One carbon pool by folate: 10, 13
- Amino sugar and nucleotide sugar metabolism: 10, 13
- Ubiquinone and other terpenoid-quinone biosynthesis: 10, 3
- Lysine biosynthesis: 10, 17
- Peptidoglycan biosynthesis: 8, 10
- Starch and sucrose metabolism: 8, 10
- Valine, leucine and isoleucine degradation: 8, 12
- Pyruvate metabolism: 8, 11
- Cell Envelope Biosynthesis: 7, 7
- Citrate cycle (TCA cycle): 7, 21
- Pentose phosphate pathway: 7, 14
- Transport, Inner Membrane: 7, 15
- Galactose metabolism: 6, 8
- Murein Recycling: 6, 6
- molybdenum cofactor biosynthesis: 6, 13
- Inorganic Ion Transport and Metabolism: 6, 2
- biotin biosynthesis I: 6, 10
- Nitrogen metabolism: 5, 10
- Propanoate metabolism: 5, 16
- Cofactor and Prosthetic Group Biosynthesis: 5, 0
- Methane metabolism: 4, 6
- Alternate Carbon Metabolism: 4, 6
- Oxidative Phosphorylation: 4, 7
- Streptomycin biosynthesis: 4, 8
- Butanoate metabolism: 4, 18
- Lysine degradation: 4, 10
- Fatty Acid Degradation: 3, 11
- Phenylalanine metabolism: 3, 12
- Folate biosynthesis: 3, 2
- Carbon fixation in photosynthetic organisms: 3, 6
- Biotin metabolism: 3, 3
- Glyoxylate and dicarboxylate metabolism: 3, 4
- D-Glutamine and D-glutamate metabolism: 3, 6
- Vitamin B6 metabolism: 3, 4
- Glycerolipid metabolism: 3, 11
- Transport, Mitochondrial: 3, 0
- superpathway of chorismate metabolism: 3, 0
- Benzoate degradation: 2, 6
- Amino Acid Metabolism: 2, 4
- Cysteine Metabolism: 2, 2
- Riboflavin metabolism: 2, 1
- Lipoic acid metabolism: 2, 2
- Murein Biosynthesis: 2, 4
- Tryptophan metabolism: 2, 2
- Fructose and mannose metabolism: 2, 4
- Fatty acid activation: 2, 8
- Glutathione metabolism: 2, 5
- D-Alanine metabolism: 2, 6
- Thiamine metabolism: 2, 4
- Synthesis and degradation of ketone bodies: 2, 2
- enterobacterial common antigen biosynthesis: 2, 4
- long-chain fatty acid activation: 2, 8
- Nucleotide Salvage Pathway: 2, 2
- Fatty Acid Metabolism: 2, 0
- Biosynthesis of siderophore group nonribosomal peptides: 1, 2
- Pentose and glucuronate interconversions: 1, 2
- Taurine and hypotaurine metabolism: 1, 2
- Selenoamino acid metabolism: 1, 2
- poly(ribitol phosphate) wall teichoic acid biosynthesis I (B. subtilis): 1, 2
- L-lysine biosynthesis I: 1, 4
- Teichoic acid biosynthesis: 1, 2
- Peptidoglycan Metabolism: 1, 2
- Purine and Pyrimidine Biosynthesis: 1, 2
- rubber biosynthesis: 1, 2
- Citric Acid Cycle: 1, 4
- aerobic respiration I (cytochrome c): 1, 4
- acetoin degradation: 1, 2
- ophiobolin F biosynthesis: 1, 2
- Sulfur metabolism: 1, 1
- Quinone Biosynthesis: 1, 2
- Selenocompound metabolism: 1, 2
- TCA cycle: 1, 2
- trehalose biosynthesis I: 1, 1
- Nucleotide Metabolism: 1, 2
- beta-Alanine metabolism: 1, 2
- 9-decynoate biosynthesis: 1, 2
- Cofactor and Prosthetic Group Metabolism: 1, 4
- sedoheptulose bisphosphate bypass: 1, 2
- cytidylyl molybdenum cofactor biosynthesis: 1, 1
- S-methyl-5'-thioadenosine degradation III: 1, 1
- superpathway of branched chain amino acid biosynthesis: 1, 2
- bis(tungstenpterin) cofactor biosynthesis: 1, 4
- ATP biosynthesis: 1, 22
- biotin biosynthesis II: 1, 2
- methylerythritol phosphate pathway I: 1, 2
- UDP-N-acetyl-beta-L-fucosamine biosynthesis: 1, 2
- Entner-Doudoroff pathway III (semi-phosphorylative): 1, 2
- thioredoxin pathway: 1, 6
- thiazole biosynthesis I (facultative anaerobic bacteria): 1, 2
- glycogen degradation I: 1, 2
- thiazole component of thiamine diphosphate biosynthesis I: 1, 8
- Transport, Endoplasmic Reticular: 1, 0
- Transport, Nuclear: 1, 0
- aminopropanol phosphate biosynthesis II: 1, 0
- L-lysine degradation VII: 1, 0
- Transport, Outer Membrane Porin: 1, 0
- superpathway of (Kdo)2-lipid A biosynthesis: 1, 0
- Threonine and Lysine Metabolism: 1, 0

Biomass reaction GramNegativeBiomass: 0.0121667 DNA + 0.544167 Protein + 0.191167 mRNA + 0.00160004 CoA + 0.00160004 ACP + 0.00160004 NAD + 0.00160004 NADP + 0.00160004 K+ + 0.00160004 Mg + 0.00160004 fe3 + 0.00160004 Ca2+ + 0.00160004 Cl- + 0.00160004 Co2+ + 0.00160004 Cu2+ + 0.00160004 FAD + 0.00160004 Fe2+ + 0.00160004 Mn2+ + 0.00160004 Sulfate + 0.00160004 Zn2+ + 0.00160004 Pyridoxal phosphate + 0.00160004 Riboflavin + 0.00160004 S-Adenosyl-L-methionine + 0.00160004 10-Formyltetrahydrofolate + 0.00160004 Tetrahydrofolate + 0.00160004 5-Methyltetrahydrofolate + 0.00160004 GSH + 0.00160004 Heme + 0.00160004 Siroheme + 0.00160004 Spermidine + 0.00160004 Putrescine + 0.00160004 TPP + 0.00160004 Ubiquinone-8 + 0.00160004 2-Demethylmenaquinone 8 + 0.00160004 Menaquinone 8 + 0.00160004 Calomide + 0.0248035 Stearoylcardiolipin (B. subtilis) + 0.0248035 Phosphatidylglycerol dioctadecanoyl + 0.0248035 phosphatidylethanolamine dioctadecanoyl + 0.0320793 Lauroyl-KDO2-lipid IV(A) + 0.0320793 Bactoprenyl diphosphate + 0.0320793 Peptidoglycan polymer (n subunits) + 40 ATP + 40 H2O => 0.00160004 apo-ACP + 39.9984 Phosphate + 0.00160004 Dimethylbenzimidazole + 0.00160004 Cobinamide + 0.0320793 Peptidoglycan polymer (n-1 subunits) + 40 ADP + 40 H+ + Biomass